One subsystem of Path2Models BMID000000140716, a genome-scale metabolic model of Synechocystis sp. PCC 6803 substr. PCC-N: 11 reactions and 15 genes.
The model assigns no subsystems; reactions are grouped by the KEGG pathway of their KEGG reaction, so a group may be only a fragment of its pathway. Arrows are two-way because the pipeline did not curate directions.

1. O3-acetyl-L-serine:hydrogen-sulfide 2-amino-2-carboxyethyltransferase, EC 2.5.1.47, 2.5.1.49, 2.5.1.65, 4.2.99.8
   acetate + L-cysteine zwitterion ⇌ O-acetyl-L-serine zwitterion + hydrogen sulfide  (intracellular)
   Genes: SYNPCCN_0086 or SYNPCCN_0875 or MetaCyc_GJOT_85_MONOMER or MetaCyc_GJOT_885_MONOMER

2. acetyl-CoA:L-serine O-acetyltransferase, EC 2.3.1.30
   CoA + O-acetyl-L-serine zwitterion ⇌ acetyl-CoA(4-) + L-serine  (intracellular)
   Genes: SYNPCCN_1591 or MetaCyc_GJOT_1612_MONOMER

3. Hydrogen-sulfide:ferredoxin oxidoreductase, EC 1.8.7.1
   8 H(+) + 3 reduced ferredoxin + HSO(3)(-) ⇌ 3 oxidized ferredoxin + 3 H2O + hydrogen sulfide  (intracellular)
   Genes: SYNPCCN_0293 or MetaCyc_GJOT_297_MONOMER

4. hydrogen-sulfide:NADP+ oxidoreductase, EC 1.8.1.2, 1.8.2.2
   3 H2O + 3 NADP(+) + hydrogen sulfide ⇌ 3 H(+) + 3 NADPH + HSO(3)(-)  (intracellular)
   Genes: SYNPCCN_0293 or MetaCyc_GJOT_297_MONOMER

5. adenosine 3',5'-bisphosphate,sulfite:oxidized-thioredoxin oxidoreductase (3'-phosphoadenosine-5'-phosphosulfate -forming), EC 1.8.4.8
   H(+) + thioredoxin disulfide + adenosine 3',5'-bisphosphate + HSO(3)(-) ⇌ thioredoxin + 3'-phosphoadenosine-5'-phosphosulfate  (intracellular)
   Genes: SYNPCCN_0233 or MetaCyc_GJOT_297_MONOMER or MetaCyc_GJOT_234_MONOMER

6. ATP:adenylylsulfate 3'-phosphotransferase, EC 2.7.1.25
   H(+) + 3'-phosphoadenosine-5'-phosphosulfate + ADP ⇌ adenosine 5'-phosphosulfate + ATP  (intracellular)
   Genes: SYNPCCN_0381 or SYNPCCN_2897 or MetaCyc_GJOT_386_MONOMER

7. ATP:sulfate adenylyltransferase, EC 2.7.7.4
   H(+) + ATP + sulfate ⇌ diphosphate(3-) + adenosine 5'-phosphosulfate  (intracellular)
   Genes: SYNPCCN_1759 or MetaCyc_GJOT_1783_MONOMER

8. 3'-Phospho-5'-adenylyl sulfate 3'-phosphohydrolase, EC 3.1.3.7
   H2O + 3'-phosphoadenosine-5'-phosphosulfate ⇌ adenosine 5'-phosphosulfate + phosphate  (intracellular)
   Genes: SYNPCCN_2897 or SYNPCCN_0381

9. ADP:sulfate adenylyltransferase, EC 2.7.7.5
   H(+) + sulfate + ADP ⇌ adenosine 5'-phosphosulfate + phosphate  (intracellular)
   Genes: SYNPCCN_1759

10. Adenylylsulfate sulfohydrolase, EC 3.6.2.1
   H2O + adenosine 5'-phosphosulfate ⇌ 2 H(+) + AMP + sulfate  (intracellular)
   Genes: SYNPCCN_1759

11. hydrogen-sulfide:acceptor oxidoreductase, EC 1.8.99.1
   3 H2O + hydrogen sulfide + an oxidized electron acceptor ⇌ 6 H(+) + AH2 + HSO(3)(-)  (intracellular)
   Genes: SYNPCCN_0293 or MetaCyc_GJOT_297_MONOMER

Subsystem: Sulfur metabolism